Organism: Saccharomyces cerevisiae S288C
Source: YMDB

Proteins:
Probable 1-acyl-sn-glycerol-3-phosphate acyltransferase (SLC1, YDL052C, P33333); Glycerol-3-phosphate O-acyltransferase 1 (GPT1, YBL011W, P32784); Glycerol-3-phosphate O-acyltransferase 2 (GPT2, YKR067W, P36148); Lysophospholipid acyltransferase (ALE1, YOR175C, Q08548); CDP-diacylglycerol--glycerol-3-phosphate 3-phosphatidyltransferase (PGS1, YCL004W, P25578); Phosphatidate cytidylyltransferase (CDS1, YBR029C, P38221); Cardiolipin synthase (CRD1, YDL142C, Q07560); Lipase 5 (TGL5, YOR081C, Q12043); Lipase 4 (TGL4, YKR089C, P36165); Phosphatidylglycerophosphatase GEP4, mitochondrial (GEP4, YHR100C, P38812); Taz1p (N1NWI7); Cld1p (N1P9W4); Mitochondrial distribution and morphology protein 35 (MDM35, YKL053C-A, O60200); Mitochondrial distribution and morphology protein 10 (MDM10, YAL010C, P18409); Maintenance of mitochondrial morphology protein 1 (MMM1, YLL006W, P41800); Mitochondrial distribution and morphology protein 34 (MDM34, YGL219C, P53083); Phosphatidate cytidylyltransferase, mitochondrial (TAM41, YGR046W, P53230); Protein UPS1, mitochondrial (UPS1, YLR193C, Q05776); Lysophosphatidic acid:oleoyl-CoA acyltransferase 1 (LOA1, YPR139C, Q06508); Mitochondrial distribution and morphology protein 12 (MDM12, YOL009C, Q92328)

Metabolites:
Coenzyme A; Glycerol 3-phosphate; Pyrophosphate; LPA(16:0/0:0); Cytidine triphosphate; Palmityl-CoA; Dihydroxyacetone phosphate; Cytidine monophosphate; NADPH; NADP; hexadec-2-enoyl-CoA; palmitoyl-CoA; hydron; water; phosphate; PA(16:0/16:1(9Z)); CL(10:0/14:1(11Z)/23:1(9Z)/25:1(11Z)); 1-MLCL(0:0/16:0/16:0/16:0); 2-MLCL(16:0/16:0/16:0/0:0); CDP-DG(10:0/14:1(11Z)); CDP-DG(23:1(9Z)/25:1(11Z)); PA(10:0/14:1(11Z)); PGP(16:0/16:0); PG(16:0/16:0); Glycerone phosphate

Reactions of these enzymes among the pathway's metabolites:
1. PA(10:0/14:1(11Z)) + Hydrogen Ion + Cytidine triphosphate => Pyrophosphate + CDP-DG(10:0/14:1(11Z)); enzyme: Phosphatidate cytidylyltransferase (CDS1), Phosphatidate cytidylyltransferase, mitochondrial (TAM41)
2. CDP-DG(10:0/14:1(11Z)) + Glycerol 3-phosphate => PGP(16:0/16:0) + Hydrogen Ion + Cytidine monophosphate; enzyme: CDP-diacylglycerol--glycerol-3-phosphate 3-phosphatidyltransferase (PGS1)
3. PGP(16:0/16:0) + water => phosphate + PG(16:0/16:0); enzyme: Phosphatidylglycerophosphatase GEP4, mitochondrial (GEP4)
4. PG(16:0/16:0) + CDP-DG(23:1(9Z)/25:1(11Z)) => Cytidine monophosphate + Hydrogen Ion + CL(10:0/14:1(11Z)/23:1(9Z)/25:1(11Z)); enzyme: Cardiolipin synthase (CRD1)
5. CL(10:0/14:1(11Z)/23:1(9Z)/25:1(11Z)) => 1-MLCL(0:0/16:0/16:0/16:0); enzyme: Cld1p (N1P9W4)
6. 2-MLCL(16:0/16:0/16:0/0:0) => CL(10:0/14:1(11Z)/23:1(9Z)/25:1(11Z)); enzyme: Taz1p (N1NWI7)

Pathway: Cardiolipin Biosynthesis CL(10:0/14:1(11Z)/23:1(9Z)/25:1(11Z)) (PW004503)